A KEGG organism pathway
Organism: Fibrella sp. ES10-3-2-2 (Prokaryotes > Bacteria > Bacteroidota > Fibrella)
Projected from a reference pathway through KEGG orthologs, so not all of it need apply to this organism.

## Reaction sequence 1
1. Nitrate => Nitrite. Nitrite + H2O + 2 Oxidized ferredoxin <=> Nitrate + 2 Reduced ferredoxin (R00791, EC 1.7.7.2). Catalysed by ferredoxin-nitrate reductase: A6C57_18475.
2. Nitrite => Ammonia. Ammonia + 3 NAD+ + 2 H2O <=> Nitrite + 3 NADH + 3 H+ (R00787, EC 1.7.1.15). Catalysed by nitrite reductase (NADH) large subunit: A6C57_18490; nitrite reductase (NADH) small subunit: A6C57_18495.

This pathway is Nitrogen cycle - Fibrella sp. ES10-3-2-2.
KEGG pathway fib01310
Class: Pathway map

This map is essentially the same as map00910 Nitrogen metabolism, but an emphasis here is how chemical compounds are transformed as a biogeochemical cycle and how different microorganisms are involved in specific transformation processes represented by KEGG module M numbers. They include: nitrogen fixation of converting atmospheric nitrogen to ammonia by diazotrophs, such as Rhizobium and Klebsiella, nitrification or oxidation of ammonia to nitrite and nitrate by denitrifying bacteria, such as Nitrosospira, denitrification or reduction of nitrate ultimately to molecular nitrogen by denitrifying bacteria, such as Pseudomonas, dissimilatory nitrate reduction from nitrate to ammonia by many bacteria including Enterobacteria, and annamox or anaerobic ammonium oxidation for conversion of nitrite and ammonium ion directly to molecular nitrogen by certain Planctomycetota. In the nitrogen cycle, eukaryotes are involved only in the energy-consuming assimilatory nitrate reduction. More details of organism groups responsible for each transformation step can be viewed from Taxonomy mapping.
